Glycerophospholipid metabolism in Corynebacterium glutamicum ATCC 13032
Subsystem of iCW773_exchangefunction_psilocybin (27410/group-assignment-2021-Group-13-Psilocybin-production-in-Corynebacterium-glutamicum), a genome-scale metabolic model of Corynebacterium glutamicum ATCC 13032. It holds 41 reactions and 15 genes.
The model file names no subsystems; reactions are grouped by the subsystem or pathway that their identifiers have in BiGG, VMH, KEGG or MetaCyc, so a group may be only a fragment of its pathway.

- DodecanoyL_ACP (n-C12:0ACP) + H+ + Phosphate → acyl carrier protein + Dodecanoly-phosphate (n-C12:0) in the cytosol. acyL_(acyl carrier protein):phosphate acyltransferase (C12:0), encoded by cg2473. Closed in the default model.
- H+ + MyristoyL_ACP (n-C14:0ACP) + Phosphate → acyl carrier protein + TetradecanoyL_phosphate (n-C14:0) in the cytosol. acyL_(acyl carrier protein):phosphate acyltransferase (C14:0), encoded by cg2473.
- H2O + TetradecanoyL_phosphate (n-C14:0) → 2 H+ + Phosphate + tetradecanoate (n-C14:0) in the cytosol. acylphosphatase (C14:0), encoded by cg2266.
- H+ + Phosphate + cis-tetradec-7-enoyL_[acyL_carrier protein] (n-C14:1) → acyl carrier protein + TetradecanoyL_phosphate (n-C14:1) in the cytosol. acyL_(acyl carrier protein):phosphate acyltransferase (C14:1), encoded by cg2473. Closed in the default model.
- H+ + PalmitoyL_ACP (n-C16:0ACP) + Phosphate → acyl carrier protein + HexadecanoyL_phosphate (n-C16:0) in the cytosol. acyL_(acyl carrier protein):phosphate acyltransferase (C16:0), encoded by cg2473. Closed in the default model.
- H+ + cis-hexadec-9-enoyL_[acyL_carrier protein] (n-C16:1) + Phosphate → acyl carrier protein + HexadecanoyL_phosphate (n-C16:1) in the cytosol. acyL_(acyl carrier protein):phosphate acyltransferase (C16:1), encoded by cg2473. Closed in the default model.
- H+ + OctadecanoyL_ACP (n-C18:0ACP) + Phosphate → acyl carrier protein + OctadecanoyL_phosphate (n-C18:0) in the cytosol. acyL_(acyl carrier protein):phosphate acyltransferase (C18:0), encoded by cg2473. Closed in the default model.
- H+ + cis-octadec-11-enoyL_[acyL_carrier protein] (n-C18:1) + Phosphate → acyl carrier protein + OctadecanoyL_phosphate (n-C18:1) in the cytosol. acyL_(acyl carrier protein):phosphate acyltransferase (C18:1), encoded by cg2473. Closed in the default model.
- sn-Glycero-3-phosphoethanolamine + H2O → Ethanolamine + Glycerol 3-phosphate + H+ in the cytosol. Glycerophosphodiester phosphodiesterase (Glycerophosphoethanolamine)1 (EC 3.1.4.2, 3.1.4.46), encoded by cg1572 and cg3215. Closed in the default model.
- DodecanoyL_ACP (n-C12:0ACP) + Glycerol 3-phosphate → 1_DodecanoyL_sn-glycerol 3-phosphate + acyl carrier protein in the cytosol. glyceroL_3-phosphate acyltransferase (C12:0) (EC 2.3.1.15), encoded by cg1578 or cg2472 or cg3050 or cg3163 or cg3200. Closed in the default model.
- 1_DodecanoyL_sn-glycerol 3-phosphate + DodecanoyL_ACP (n-C12:0ACP) → acyl carrier protein + 1,2_DidodecanoyL_sn-glycerol 3-phosphate in the cytosol. 1-tetradecanoyL_sn-glycerol 3-phosphate O-acyltransferase (n-C12:0) (EC 2.3.1.51), encoded by cg2398. Closed in the default model.
- CTP + H+ + 1,2_DidodecanoyL_sn-glycerol 3-phosphate → CDP-1,2_Didodecanoylglycerol + Diphosphate in the cytosol. CDP_Diacylglycerol synthetase (n-C12:0) (EC 2.7.7.41), encoded by cg2216. Closed in the default model.
- CDP-1,2_Didodecanoylglycerol + Glycerol 3-phosphate → CMP + H+ + Phosphatidylglycerophosphate (didodecanoyl, n-C12:0) in the cytosol. Phosphatidylglycerol synthase (n-C12:0) (EC 2.7.8.5), encoded by cg1878 and cg2154. Closed in the default model.
- Glycerol 3-phosphate + MyristoyL_ACP (n-C14:0ACP) → 1-tetradecanoyL_sn-glycerol 3-phosphate + acyl carrier protein in the cytosol. glyceroL_3-phosphate acyltransferase (C14:0) (EC 2.3.1.15), encoded by cg1578 or cg2472 or cg3050 or cg3163 or cg3200. Closed in the default model.
- 1-tetradecanoyL_sn-glycerol 3-phosphate + MyristoyL_ACP (n-C14:0ACP) → acyl carrier protein + 1,2_DitetradecanoyL_sn-glycerol 3-phosphate in the cytosol. 1-tetradecanoyL_sn-glycerol 3-phosphate O-acyltransferase (n-C14:0) (EC 2.3.1.51), encoded by cg2398. Closed in the default model.
- CTP + H+ + 1,2_DitetradecanoyL_sn-glycerol 3-phosphate → CDP-1,2_Ditetradecanoylglycerol + Diphosphate in the cytosol. CDP_Diacylglycerol synthetase (n-C14:0) (EC 2.7.7.41), encoded by cg2216. Closed in the default model.
- CDP-1,2_Ditetradecanoylglycerol + Glycerol 3-phosphate → CMP + H+ + Phosphatidylglycerophosphate (ditetradecanoyl, n-C14:0) in the cytosol. Phosphatidylglycerol synthase (n-C14:0), encoded by cg1878 and cg2154. Closed in the default model.
- Glycerol 3-phosphate + cis-tetradec-7-enoyL_[acyL_carrier protein] (n-C14:1) → 1-tetradec-7-enoyL_sn-glycerol 3-phosphate + acyl carrier protein in the cytosol. glyceroL_3-phosphate acyltransferase (C14:1) (EC 2.3.1.15), encoded by cg1578 or cg2472 or cg3050 or cg3163 or cg3200. Closed in the default model.
- 1-tetradec-7-enoyL_sn-glycerol 3-phosphate + cis-tetradec-7-enoyL_[acyL_carrier protein] (n-C14:1) → acyl carrier protein + 1,2_Ditetradec-7-enoyL_sn-glycerol 3-phosphate in the cytosol. 1-tetradec-7-enoyL_sn-glycerol 3-phosphate O-acyltransferase (n-C14:1) (EC 2.3.1.51), encoded by cg2398. Closed in the default model.
- CTP + H+ + 1,2_Ditetradec-7-enoyL_sn-glycerol 3-phosphate → CDP-1,2_Ditetradec-7-enoylglycerol + Diphosphate in the cytosol. CDP_Diacylglycerol synthetase (n-C14:1) (EC 2.7.7.41), encoded by cg2216. Closed in the default model.
- CDP-1,2_Ditetradec-7-enoylglycerol + Glycerol 3-phosphate → CMP + H+ + Phosphatidylglycerophosphate (ditetradec-7-enoyl, n-C14:1) in the cytosol. Phosphatidylglycerol synthase (n-C14:1), encoded by cg1878 and cg2154. Closed in the default model.
- Glycerol 3-phosphate + PalmitoyL_ACP (n-C16:0ACP) → 1-hexadecanoyL_sn-glycerol 3-phosphate + acyl carrier protein in the cytosol. glyceroL_3-phosphate acyltransferase (C16:0) (EC 2.3.1.15), encoded by cg1578 or cg2472 or cg3050 or cg3163 or cg3200. Closed in the default model.
- 1-hexadecanoyL_sn-glycerol 3-phosphate + PalmitoyL_ACP (n-C16:0ACP) → acyl carrier protein + 1,2_DihexadecanoyL_sn-glycerol 3-phosphate in the cytosol. 1-hexadecanoyL_sn-glycerol 3-phosphate O-acyltransferase (n-C16:0) (EC 2.3.1.51), encoded by cg2398. Closed in the default model.
- CTP + H+ + 1,2_DihexadecanoyL_sn-glycerol 3-phosphate → CDP-1,2_Dihexadecanoylglycerol + Diphosphate in the cytosol. CDP_Diacylglycerol synthetase (n-C16:0) (EC 2.7.7.41), encoded by cg2216. Closed in the default model.
- CDP-1,2_Dihexadecanoylglycerol + Glycerol 3-phosphate → CMP + H+ + Phosphatidylglycerophosphate (dihexadecanoyl, n-C16:0) in the cytosol. Phosphatidylglycerol synthase (n-C16:0) (EC 2.7.8.5), encoded by cg1878 and cg2154. Closed in the default model.
- Glycerol 3-phosphate + cis-hexadec-9-enoyL_[acyL_carrier protein] (n-C16:1) → 1-hexadec-9-enoyL_sn-glycerol 3-phosphate + acyl carrier protein in the cytosol. glyceroL_3-phosphate acyltransferase (C16:1) (EC 2.3.1.15), encoded by cg1578 or cg2472 or cg3050 or cg3163 or cg3200. Closed in the default model.
- 1-hexadec-9-enoyL_sn-glycerol 3-phosphate + cis-hexadec-9-enoyL_[acyL_carrier protein] (n-C16:1) → acyl carrier protein + 1,2_Dihexadec-9-enoyL_sn-glycerol 3-phosphate in the cytosol. 1-hexadec-7-enoyL_sn-glycerol 3-phosphate O-acyltransferase (n-C16:1) (EC 2.3.1.51), encoded by cg2398. Closed in the default model.
- CTP + H+ + 1,2_Dihexadec-9-enoyL_sn-glycerol 3-phosphate → CDP-1,2_Dihexadec-9-enoylglycerol + Diphosphate in the cytosol. CDP_Diacylglycerol synthetase (n-C16:1) (EC 2.7.7.41), encoded by cg2216. Closed in the default model.
- CDP-1,2_Dihexadec-9-enoylglycerol + Glycerol 3-phosphate → CMP + H+ + Phosphatidylglycerophosphate (dihexadec-9-enoyl, n-C16:1) in the cytosol. Phosphatidylglycerol synthase (n-C16:1) (EC 2.7.8.5), encoded by cg1878 and cg2154. Closed in the default model.
- Glycerol 3-phosphate + OctadecanoyL_ACP (n-C18:0ACP) → 1-octadecanoyL_sn-glycerol 3-phosphate + acyl carrier protein in the cytosol. glyceroL_3-phosphate acyltransferase (C18:0) (EC 2.3.1.15), encoded by cg1578 or cg2472 or cg3050 or cg3163 or cg3200.
- 1-octadecanoyL_sn-glycerol 3-phosphate + OctadecanoyL_ACP (n-C18:0ACP) → acyl carrier protein + 1,2_DioctadecanoyL_sn-glycerol 3-phosphate in the cytosol. 1-octadecanoyL_sn-glycerol 3-phosphate O-acyltransferase (n-C18:0) (EC 2.3.1.51), encoded by cg2398. Closed in the default model.
- CTP + H+ + 1,2_DioctadecanoyL_sn-glycerol 3-phosphate → CDP-1,2_Dioctadecanoylglycerol + Diphosphate in the cytosol. CDP_Diacylglycerol synthetase (n-C18:0) (EC 2.7.7.41), encoded by cg2216. Closed in the default model.
- CDP-1,2_Dioctadecanoylglycerol + Glycerol 3-phosphate → CMP + H+ + Phosphatidylglycerophosphate (dioctadecanoyl, n-C18:0) in the cytosol. Phosphatidylglycerol synthase (n-C18:0) (EC 2.7.8.5), encoded by cg1878 and cg2154. Closed in the default model.
- 1-octadecanoyL_sn-glycerol 3-phosphate + H2O → Glycerol 3-phosphate + H+ + octadecanoate (n-C18:0) in the cytosol. Lysophospholipase L1 (2-acylglycerophosphotidate, n-C18:0) (EC 3.1.1.5), encoded by cg0109 or cg0110.
- Glycerol 3-phosphate + cis-octadec-11-enoyL_[acyL_carrier protein] (n-C18:1) → 1-octadec-11-enoyL_sn-glycerol 3-phosphate + acyl carrier protein in the cytosol. glyceroL_3-phosphate acyltransferase (C18:1) (EC 2.3.1.15), encoded by cg1578 or cg2472 or cg3050 or cg3163 or cg3200. Closed in the default model.
- 1-octadec-11-enoyL_sn-glycerol 3-phosphate + cis-octadec-11-enoyL_[acyL_carrier protein] (n-C18:1) → acyl carrier protein + 1,2_Dioctadec-11-enoyL_sn-glycerol 3-phosphate in the cytosol. 1-octadec-7-enoyL_sn-glycerol 3-phosphate O-acyltransferase (n-C18:1) (EC 2.3.1.51), encoded by cg2398. Closed in the default model.
- CTP + H+ + 1,2_Dioctadec-11-enoyL_sn-glycerol 3-phosphate → CDP-1,2_Dioctadec-11-enoylglycerol + Diphosphate in the cytosol. CDP_Diacylglycerol synthetase (n-C18:1) (EC 2.7.7.41), encoded by cg2216. Closed in the default model.
- CDP-1,2_Dioctadec-11-enoylglycerol + Glycerol 3-phosphate → CMP + H+ + Phosphatidylglycerophosphate (dioctadec-11-enoyl, n-C18:1) in the cytosol. Phosphatidylglycerol synthase (n-C18:1) (EC 2.7.8.5), encoded by cg1878 and cg2154. Closed in the default model.
- Glycerophosphoserine + H2O → Glycerol 3-phosphate + H+ + L_Serine in the cytosol. Glycerophosphodiester phosphodiesterase (Glycerophosphoserine)1 (EC 3.1.4.46), encoded by cg1572 and cg3215. Closed in the default model.
- Glycerophosphoglycerol + H2O → Glycerol 3-phosphate + Glycerol + H+ in the cytosol. Glycerophosphodiester phosphodiesterase (Glycerophosphoglycerol) (EC 3.1.4.46), encoded by cg1572 and cg3215. Closed in the default model.
- sn-Glycero-3-phospho-1-inositol + H2O → Glycerol 3-phosphate + H+ + myo-Inositol in the cytosol. Glycerophosphodiester phosphodiesterase (Glycerophosphoinositol) (EC 3.1.4.44), encoded by cg1572 and cg3215. Closed in the default model.